One subsystem of modelPtHT (jdtibochab/sensitivityAnalysis), a genome-scale metabolic model of Phaeodactylum tricornutum CCAP 1055/1: 7 reactions and 6 genes.

1. Sulfite:oxygen oxidoreductase Sulfur metabolism EC:1.8.3.1
   H2O + O2 + Sulfite -> Hydrogen peroxide + Sulfate  (mitochondrion)
   Genes: PHATRDRAFT_44482

2. 3',5'-bisphosphate nucleotidase, EC 3.1.3.7, 3.1.3.97
   H2O + Adenosine 3',5'-bisphosphate -> Phosphate + AMP  (cytosol)
   Genes: PHATRDRAFT_31948

3. Sulfite reductase (ferredoxin)
   7 H+ + 6 Reduced ferredoxin + Sulfite -> 3 H2O + 6 Oxidized ferredoxin + Hydrogen sulfide  (chloroplast)
   Genes: PHATRDRAFT_9538

4. ATP:adenylylsulfate 3'-phosphotransferase, chloroplast, EC 2.7.1.25
   ATP + Adenosine 5'-phosphosulfate -> H+ + ADP + 3'-Phosphoadenylyl sulfate  (chloroplast)
   Genes: PHATRDRAFT_42282

5. Phosphoadenosine-phosphosulfate reductase, EC 1.8.4.8
   Reduced thioredoxin + 3'-Phosphoadenylyl sulfate -> 2 H+ + Oxidized thioredoxin + Sulfite + Adenosine 3',5'-bisphosphate  (chloroplast)
   Genes: Phatr3_EG02399

6. 3",5"-Bisphosphate nucleotidase (pap), EC 3.1.3.7, 3.1.3.97
   H2O + Adenosine 3',5'-bisphosphate -> Phosphate + AMP  (chloroplast)
   Genes: PHATRDRAFT_41875

7. 3",5"-Bisphosphate nucleotidase (paps), EC 3.1.3.7
   H2O + 3'-Phosphoadenylyl sulfate -> Phosphate + Adenosine 5'-phosphosulfate  (chloroplast)
   Genes: PHATRDRAFT_41875

Subsystem: Sulfur metabolism